One subsystem of Eubacterium eligens ATCC 27750 (cgj-tang/MAMBO_MCMC_run), a genome-scale metabolic model of Lachnospira eligens ATCC 27750: 13 reactions and 14 genes.
The model file names no subsystems; reactions are grouped by the subsystem or pathway that their identifiers have in BiGG, VMH, KEGG or MetaCyc, so a group may be only a fragment of its pathway.

1. alpha-D-Glucose 6-phosphate ketol-isomerase, EC 5.3.1.9
   D-Glucose 6-phosphate <=> beta-D-glucose 6-phosphate  (cytosol)
   Genes: g.1895.peg.1516

2. 6-phosphogluconolactonase, EC 3.1.1.31
   6-phospho-D-glucono-1,5-lactone + Water => 6-Phospho-D-gluconate + proton  (cytosol)
   Genes: 515620.4.peg.1259

3. 6-phosphogluconate dehydratase, EC 4.2.1.12
   6-Phospho-D-gluconate => 2-Dehydro-3-deoxy-D-gluconate 6-phosphate + Water  (cytosol)

4. 2-dehydro-3-deoxy-D-gluconate-6-phosphate, EC 4.1.2.14
   2-Dehydro-3-deoxy-D-gluconate 6-phosphate <=> Glyceraldehyde 3-phosphate + pyruvate  (cytosol)
   Genes: 515620.4.peg.1182

5. 2-Deoxy-D-ribose-5-phosphate acetaldehyde-lyase, EC 4.1.2.4
   2-deoxy-D-ribose 5-phosphate(2-) <=> acetaldehyde + Glyceraldehyde 3-phosphate  (cytosol)
   Genes: g.1895.peg.2402

6. transaldolase, EC 2.2.1.2
   Glyceraldehyde 3-phosphate + Sedoheptulose 7-phosphate <=> D-Erythrose 4-phosphate + D-Fructose 6-phosphate  (cytosol)
   Genes: 515620.4.peg.573

7. Sedoheptulose 1,7-bisphosphate D-glyceraldehyde-3-phosphate-lyase, EC 4.1.2.13
   Sedoheptulose 1,7-bisphosphate <=> Dihydroxyacetone phosphate + D-Erythrose 4-phosphate  (cytosol)
   Genes: g.1895.peg.897

8. transketolase, EC 2.2.1.1
   D-Erythrose 4-phosphate + D-xylulose 5-phosphate(2-) <=> D-Fructose 6-phosphate + Glyceraldehyde 3-phosphate  (cytosol)
   Genes: 515620.4.peg.1888

9. transketolase, EC 2.2.1.1
   alpha-D-Ribose 5-phosphate + D-xylulose 5-phosphate(2-) <=> Glyceraldehyde 3-phosphate + Sedoheptulose 7-phosphate  (cytosol)
   Genes: 515620.4.peg.1888

10. ATPSedoheptulose 7-phosphate 1-phosphotransferase, EC 2.7.1.11
   ATP + Sedoheptulose 7-phosphate => ADP + proton + Sedoheptulose 1,7-bisphosphate  (cytosol)
   Genes: g.1895.peg.2028 or g.1895.peg.960

11. ribose-5-phosphate isomerase, EC 5.3.1.6
   alpha-D-Ribose 5-phosphate <=> D-ribulose 5-phosphate(2-)  (cytosol)
   Genes: 515620.4.peg.1822

12. ribulose 5-phosphate 3-epimerase, EC 5.1.3.1
   D-ribulose 5-phosphate(2-) <=> D-xylulose 5-phosphate(2-)  (cytosol)
   Genes: g.1895.peg.1191 or g.1895.peg.2070 or g.1895.peg.2282

13. 2-Deoxy-D-ribose 1-phosphate 1,5-phosphomutase Pentose phosphate pathway EC:5.4.2.7
   2-Deoxy-D-ribose 1-phosphate <=> 2-deoxy-D-ribose 5-phosphate(2-)  (cytosol)
   Genes: g.1895.peg.931

Subsystem: Pentose phosphate pathway